Transport, extracellular in Pantoea dispersa
Subsystem of Pantoea.dispersa_23_model (LanCong07/maize), a genome-scale metabolic model of Pantoea dispersa. It holds 7 reactions.
The model file names no subsystems; reactions are grouped by the subsystem or pathway that their identifiers have in BiGG, VMH, KEGG or MetaCyc, so a group may be only a fragment of its pathway.

reaction | equation | compartment | EC | gene rule | PMID
CO2 transporter via diffusion | CO2 [extracellular space] <-> CO2 [cytosol] | several | - | none (spontaneous) | -
H2O transport via diffusion | H2O [extracellular space] <-> H2O [cytosol] | several | - | none (spontaneous) | -
Boundary reactions, extracellular space, both ways: Nicotinate; O2; L-Homoserine.
Boundary reactions, extracellular space, leaves the system: NMN.
Boundary reactions, cytosol, both ways: L-Citrulline.